One subsystem of Model Exported from COBRA Toolbox (emilpaulitz/PCM), a genome-scale metabolic model of an organism or community that the file does not name: 3 reactions and 1 gene.

1. (spontaneous)
   L-glutamic ⇌ H2O, water + H+, proton + (S)-1-pyrroline-5-carboxylate  (chloroplast)
   Rhea 28234, 28235; KEGG R03314; MetaNetX MNXR153703

2. L-arginine amidinohydrolase, EC 3.5.3.1
   H2O, water + L-Arginine ⇌ L-Ornithine + Urea  (chloroplast)
   Genes: At4g08870
   Rhea 20569, 20570; KEGG R00551; MetaNetX MNXR95945
   Note: Imported from aragem model, gpr from Uniprot

3. L-ornithine:2-oxo-acid aminotransferase, EC 2.6.1.13
   alpha-Ketoglutarate, 2-Oxoglutarate + L-Ornithine + H+, proton ⇌ Glutamate + L-glutamic  (chloroplast)
   Rhea 25160, 25161; KEGG R00667; MetaNetX MNXR102220
   Note: Evidence and GPR from Uniprot or BRENDA

Subsystem: MetaCyc:L-Ndelta-acetylornithine biosynthesis